One subsystem of Path2Models BMID000000141199, a genome-scale metabolic model of Desulfurivibrio alkaliphilus (strain DSM 19089 / UNIQEM U267 / AHT2): 2 reactions and 6 genes.
The model assigns no subsystems; reactions are grouped by the KEGG pathway of their KEGG reaction, so a group may be only a fragment of its pathway. Arrows are two-way because the pipeline did not curate directions.

reaction | equation | compartment | EC | gene rule | PMID
acyl-CoA:1-acyl-sn-glycerol-3-phosphate 2-O-acyltransferase | a 1,2-diacylglycerol-3-phosphate + CoA ⇌ 1-acyl-sn-glycerol 3-phosphate + acyl-CoA | intracellular | 2.3.1.51 | DaAHT2_0301 or DaAHT2_1132 or MetaCyc_GHTX_306_MONOMER | -
acyl-CoA:sn-glycerol-3-phosphate 1-O-acyltransferase | CoA + 1-acyl-sn-glycerol 3-phosphate ⇌ acyl-CoA + sn-glycerol 3-phosphate(2-) | intracellular | 2.3.1.15 | DaAHT2_1291 or DaAHT2_2341 or MetaCyc_GHTX_2391_MONOMER | -

Subsystem: Glycerolipid metabolism